One subsystem of EMBL GEMs Lachnoanaerobaculum saburreum DNF00896, a genome-scale metabolic model of Lachnoanaerobaculum saburreum DNF00896: 6 reactions.
The model file names no subsystems; reactions are grouped by the subsystem or pathway that their identifiers have in BiGG, VMH, KEGG or MetaCyc, so a group may be only a fragment of its pathway.

- ATP + 7 CoA + 6 FAD + 6 H2O + 6 NAD+ + Tetradecanoate (n-C14:0) → 7 Acetyl-CoA + AMP + 6 FADH2 + 6 H+ + 6 NADH + Diphosphate in the cytosol. Fatty acid oxidation (tetradecanoate), no gene assigned.
- ATP + 9 CoA + 7 FAD + 8 H2O + 8 NAD+ + Octadecenoate (n-C18:1) → 9 Acetyl-CoA + AMP + 7 FADH2 + 8 H+ + 8 NADH + Diphosphate in the cytosol. FAO10, no gene assigned.
- ATP + 8 CoA + 6 FAD + 7 H2O + Hexadecenoate (n-C16:1) + 7 NAD+ → 8 Acetyl-CoA + AMP + 6 FADH2 + 7 H+ + 7 NADH + Diphosphate in the cytosol. FAO11, no gene assigned.
- ATP + 9 CoA + 8 FAD + 8 H2O + 8 NAD+ + Octadecanoate (n-C18:0) → 9 Acetyl-CoA + AMP + 8 FADH2 + 8 H+ + 8 NADH + Diphosphate in the cytosol. Fatty acid oxidation (octadecanoate), no gene assigned.
- 3 H+ + Malonyl-CoA + 2 NADPH + Tetradecanoate (n-C14:0) → CO2 + CoA + H2O + Hexadecanoate (n-C16:0) + 2 NADP+ in the cytosol. Fatty acid synthase  n C160 (EC 2.3.1.85), no gene assigned.
- 3 H+ + Malonyl-CoA + 2 NADPH + Octadecanoate (n-C18:0) → CO2 + CoA + H2O + 2 NADP+ + Arachidic acid in the cytosol. FAS200, no gene assigned.

Subsystem: Fatty Acid Metabolism